Streptomycin biosynthesis in an organism or community that the file does not name
Subsystem of modelseed (mishakula-group/BioEMMA_article), a genome-scale metabolic model of an organism or community that the file does not name. It holds 6 reactions and 8 genes.
The model file names no subsystems; reactions are grouped by the subsystem or pathway that their identifiers have in BiGG, VMH, KEGG or MetaCyc, so a group may be only a fragment of its pathway.

1. dTTP:alpha-D-glucose-1-phosphate thymidylyltransferase (rxn01675_c0), EC 2.7.7.24
   Glucose-1-phosphate + TTP => PPi + dTDPglucose  (cytosol)
   Genes: BJKHBEAE_03271 or BJKHBEAE_03064

2. dTDPglucose 4,6-hydro-lyase (rxn01997_c0), EC 4.2.1.46
   dTDPglucose => H2O + dTDP-4-oxo-6-deoxy-D-glucose  (cytosol)
   Genes: BJKHBEAE_03063 or BJKHBEAE_03273

3. dTDP-4-dehydro-6-deoxy-D-glucose 3,5-epimerase (rxn02000_c0), EC 5.1.3.13
   dTDP-4-oxo-6-deoxy-D-glucose <=> dTDP-4-oxo-L-rhamnose  (cytosol)
   Genes: BJKHBEAE_03270

4. dTDP-6-deoxy-L-mannose:NADP+ 4-oxidoreductase (rxn02003_c0), EC 1.1.1.133
   NADP + dTDP-rhamnose <=> NADPH + H+ + dTDP-4-oxo-L-rhamnose  (cytosol)
   Genes: BJKHBEAE_03272

5. 1D-myo-Inositol 3-phosphate phosphohydrolase (rxn00883_c0), EC 3.1.3.25
   H2O + Inositol 3-phosphate => Phosphate + L-Inositol  (cytosol)
   Genes: BJKHBEAE_01171

6. ATP:D-glucose 6-phosphotransferase (rxn00216_c0), EC 2.7.1.1, 2.7.1.2
   ATP + D-Glucose => ADP + H+ + D-glucose-6-phosphate  (cytosol)
   Genes: BJKHBEAE_00916